maintenance in Arabidopsis thaliana
Subsystem of Arnold2014_WT_Cntl_Loopless_Rmax (HAHerrmann/FluxSamplingCol0Fum2), a genome-scale metabolic model of Arabidopsis thaliana. It holds 3 reactions.

- Adenosine triphosphate + H2O, water => Orthophosphate + H+, proton + Adenosine diphosphate in the cytosol. Maintenance, no gene assigned. Closed in the default model.
- H2O, water + Adenosine triphosphate => H+, proton + Orthophosphate + Adenosine diphosphate in the chloroplast. Maintenance, no gene assigned. Closed in the default model.
- Adenosine triphosphate + H2O, water => H+, proton + Adenosine diphosphate + Orthophosphate in the mitochondrion. Maintenance, no gene assigned.